Reactions with no subsystem in Komagataella phaffii GS115 (part 36 of 116)
Subsystem of pcSecPichia_NG (edkerk/pcSecYeastSpecies), a genome-scale metabolic model of Komagataella phaffii GS115. It holds 18053 reactions and 849 genes.

7273. r_PAS_chr4_0149_subunit_degradation
   332 H2O + 332 ATP + PAS_chr4_0149_subunit => 332 H+ + 332 Phosphate + 9 L-Glutamine + 15 L-Glutamate + 332 ADP + 7 L-Methionine + 13 L-Serine + 13 L-Alanine + 12 L-Aspartate + 19 Glycine + 16 L-Asparagine + 11 L-Arginine + L-Tryptophan + 11 L-Phenylalanine + 19 L-Lysine + 8 L-Tyrosine + 18 L-Threonine + 2 L-Cysteine + 26 L-Leucine + 2 L-Histidine + 17 L-Valine + 18 L-Proline + 20 L-Isoleucine  (cytoplasm)

7274. PAS chr4 0149 M8 GLNG Golgi N linked glycosylation I sec ManI complex
   6 H2O + PAS_chr4_0149_M8 => 6 man + PAS_chr4_0149_M8_M5  (Golgi)

7275. PAS chr4 0149 M8 GLNG Golgi N linked glycosylation II sec ManII complex
   2 H2O + PAS_chr4_0149_M8_M5 => 2 man + PAS_chr4_0149_M8_M3  (Golgi)

7276. PAS chr4 0149 M8 GLNG Golgi N linked glycosylation III sec GnTI complex
   2 UDP-N-acetyl-D-glucosamine + PAS_chr4_0149_M8_M3 => 2 H+ + 2 UDP C9H11N2O12P2 + PAS_chr4_0149_M8_GNG_M3GNA3  (Golgi)

7277. PAS chr4 0149 M8 GLNG Golgi N linked glycosylation II sec GnTII complex
   2 UDP-N-acetyl-D-glucosamine + PAS_chr4_0149_M8_GNG_M3GNA3 => 2 H+ + 2 UDP C9H11N2O12P2 + PAS_chr4_0149_M8_GNG_M3GNA4  (Golgi)

7278. PAS chr4 0149 M8 GLNG Golgi N linked glycosylation II sec GalT complex
   4 UDPgalactose + PAS_chr4_0149_M8_GNG_M3GNA4 => 4 UDP C9H11N2O12P2 + PAS_chr4_0149_M8_GNG_M3GNA4G2  (Golgi)

7279. PAS chr4 0149 M8 GLNG Golgi N linked glycosylation II sec SiaT complex
   4 cmpacnam + PAS_chr4_0149_M8_GNG_M3GNA4G2 => 4 CMP C9H12N3O8P + PAS_chr4_0149_M8_GNG_M3GNA4G2S2  (Golgi)

7280. PAS_chr4_0149_M8_GNG_M3GNA4G2S2 Mature
   PAS_chr4_0149_M8_GNG_M3GNA4G2S2 => PAS_chr4_0149_M8_GNG_M3GNA4G2S2_mature  (Golgi)

7281. PAS_chr4_0152 folding into p
   PAS_chr4_0152_peptide => PAS_chr4_0152_folding  (peroxisome)

7282. PAS_chr4_0152 Misfolding
   PAS_chr4_0152_folding => PAS_chr4_0152_misfolding  (peroxisome)

7283. PAS_chr4_0152 Misfolding
   PAS_chr4_0152_misfolding => PAS_chr4_0152_subunit  (peroxisome)

7284. PAS_chr4_0153_degradation_misfolding_c
   PAS_chr4_0153_misfolding => PAS_chr4_0153_subunit  (cytoplasm)

7285. r_PAS_chr4_0153_subunit_degradation
   796 H2O + 796 ATP + PAS_chr4_0153_subunit => 796 H+ + 796 Phosphate + 22 L-Glutamine + 38 L-Glutamate + 796 ADP + 7 L-Methionine + 62 L-Serine + 32 L-Alanine + 45 L-Aspartate + 52 Glycine + 44 L-Asparagine + 21 L-Arginine + 15 L-Tryptophan + 38 L-Phenylalanine + 9 L-Lysine + 20 L-Tyrosine + 50 L-Threonine + 8 L-Cysteine + 52 L-Leucine + 6 L-Histidine + 31 L-Valine + 28 L-Proline + 34 L-Isoleucine  (cytoplasm)

7286. PAS chr4 0153 GPI G6 M8 GLNG Golgi N linked glycosylation I sec ManI complex
   15 H2O + PAS_chr4_0153_GPI_G6_M8 => 15 man + PAS_chr4_0153_GPI_G6_M8_M5  (Golgi)

7287. PAS chr4 0153 GPI G6 M8 GLNG Golgi N linked glycosylation II sec ManII complex
   5 H2O + PAS_chr4_0153_GPI_G6_M8_M5 => 5 man + PAS_chr4_0153_GPI_G6_M8_M3  (Golgi)

7288. PAS chr4 0153 GPI G6 M8 GLNG Golgi N linked glycosylation III sec GnTI complex
   5 UDP-N-acetyl-D-glucosamine + PAS_chr4_0153_GPI_G6_M8_M3 => 5 H+ + 5 UDP C9H11N2O12P2 + PAS_chr4_0153_GPI_G6_M8_GNG_M3GNA3  (Golgi)

7289. PAS chr4 0153 GPI G6 M8 GLNG Golgi N linked glycosylation II sec GnTII complex
   5 UDP-N-acetyl-D-glucosamine + PAS_chr4_0153_GPI_G6_M8_GNG_M3GNA3 => 5 H+ + 5 UDP C9H11N2O12P2 + PAS_chr4_0153_GPI_G6_M8_GNG_M3GNA4  (Golgi)

7290. PAS chr4 0153 GPI G6 M8 GLNG Golgi N linked glycosylation II sec GalT complex
   10 UDPgalactose + PAS_chr4_0153_GPI_G6_M8_GNG_M3GNA4 => 10 UDP C9H11N2O12P2 + PAS_chr4_0153_GPI_G6_M8_GNG_M3GNA4G2  (Golgi)

7291. PAS chr4 0153 GPI G6 M8 GLNG Golgi N linked glycosylation II sec SiaT complex
   10 cmpacnam + PAS_chr4_0153_GPI_G6_M8_GNG_M3GNA4G2 => 10 CMP C9H12N3O8P + PAS_chr4_0153_GPI_G6_M8_GNG_M3GNA4G2S2  (Golgi)

7292. PAS_chr4_0153_GPI_G6_M8_GNG_M3GNA4G2S2 Mature
   PAS_chr4_0153_GPI_G6_M8_GNG_M3GNA4G2S2 => PAS_chr4_0153_GPI_G6_M8_GNG_M3GNA4G2S2_mature  (Golgi)

7293. PAS_chr4_0178 folding into n
   PAS_chr4_0178_peptide => PAS_chr4_0178_folding  (nucleus)

7294. PAS_chr4_0178 Misfolding
   PAS_chr4_0178_folding => PAS_chr4_0178_misfolding  (nucleus)

7295. PAS_chr4_0178 Misfolding
   PAS_chr4_0178_misfolding => PAS_chr4_0178_subunit  (nucleus)

7296. PAS_chr4_0198_degradation_misfolding_c
   PAS_chr4_0198_misfolding => PAS_chr4_0198_subunit  (cytoplasm)

7297. r_PAS_chr4_0198_subunit_degradation
   239 H2O + 239 ATP + PAS_chr4_0198_subunit => 239 H+ + 239 Phosphate + 5 L-Glutamine + 10 L-Glutamate + 239 ADP + 7 L-Methionine + 8 L-Serine + 16 L-Alanine + 10 L-Aspartate + 16 Glycine + 10 L-Asparagine + 3 L-Arginine + 5 L-Tryptophan + 10 L-Phenylalanine + 9 L-Lysine + 10 L-Tyrosine + 14 L-Threonine + 20 L-Leucine + 7 L-Histidine + 5 L-Valine + 8 L-Proline + 12 L-Isoleucine  (cytoplasm)

7298. PAS chr4 0198 M8 GLNG Golgi N linked glycosylation I sec ManI complex
   3 H2O + PAS_chr4_0198_M8 => 3 man + PAS_chr4_0198_M8_M5  (Golgi)

7299. PAS chr4 0198 M8 GLNG Golgi N linked glycosylation II sec ManII complex
   H2O + PAS_chr4_0198_M8_M5 => man + PAS_chr4_0198_M8_M3  (Golgi)

7300. PAS chr4 0198 M8 GLNG Golgi N linked glycosylation III sec GnTI complex
   UDP-N-acetyl-D-glucosamine + PAS_chr4_0198_M8_M3 => H+ + UDP C9H11N2O12P2 + PAS_chr4_0198_M8_GNG_M3GNA3  (Golgi)

7301. PAS chr4 0198 M8 GLNG Golgi N linked glycosylation II sec GnTII complex
   UDP-N-acetyl-D-glucosamine + PAS_chr4_0198_M8_GNG_M3GNA3 => H+ + UDP C9H11N2O12P2 + PAS_chr4_0198_M8_GNG_M3GNA4  (Golgi)

7302. PAS chr4 0198 M8 GLNG Golgi N linked glycosylation II sec GalT complex
   2 UDPgalactose + PAS_chr4_0198_M8_GNG_M3GNA4 => 2 UDP C9H11N2O12P2 + PAS_chr4_0198_M8_GNG_M3GNA4G2  (Golgi)

7303. PAS chr4 0198 M8 GLNG Golgi N linked glycosylation II sec SiaT complex
   2 cmpacnam + PAS_chr4_0198_M8_GNG_M3GNA4G2 => 2 CMP C9H12N3O8P + PAS_chr4_0198_M8_GNG_M3GNA4G2S2  (Golgi)

7304. PAS_chr4_0198_M8_GNG_M3GNA4G2S2 Mature
   PAS_chr4_0198_M8_GNG_M3GNA4G2S2 => PAS_chr4_0198_M8_GNG_M3GNA4G2S2_mature  (Golgi)

7305. PAS_chr4_0210 folding into m
   PAS_chr4_0210_peptide => PAS_chr4_0210_folding  (mitochondrion)

7306. PAS_chr4_0210 Misfolding
   PAS_chr4_0210_folding => PAS_chr4_0210_misfolding  (mitochondrion)

7307. PAS_chr4_0210 Misfolding
   PAS_chr4_0210_misfolding => PAS_chr4_0210_subunit  (mitochondrion)

7308. PAS_chr4_0213 folding into m
   PAS_chr4_0213_peptide => PAS_chr4_0213_folding  (mitochondrion)

7309. PAS_chr4_0213 Misfolding
   PAS_chr4_0213_folding => PAS_chr4_0213_misfolding  (mitochondrion)

7310. PAS_chr4_0213 Misfolding
   PAS_chr4_0213_misfolding => PAS_chr4_0213_subunit  (mitochondrion)

7311. PAS_chr4_0219 folding into v
   PAS_chr4_0219_peptide => PAS_chr4_0219_folding  (vacuole)

7312. PAS_chr4_0219 Misfolding
   PAS_chr4_0219_folding => PAS_chr4_0219_misfolding  (vacuole)

7313. PAS_chr4_0219 Misfolding
   PAS_chr4_0219_misfolding => PAS_chr4_0219_subunit  (vacuole)

7314. PAS_chr4_0228 folding into m
   PAS_chr4_0228_peptide => PAS_chr4_0228_folding  (mitochondrion)

7315. PAS_chr4_0228 Misfolding
   PAS_chr4_0228_folding => PAS_chr4_0228_misfolding  (mitochondrion)

7316. PAS_chr4_0228 Misfolding
   PAS_chr4_0228_misfolding => PAS_chr4_0228_subunit  (mitochondrion)

7317. PAS_chr4_0229 folding into n
   PAS_chr4_0229_peptide => PAS_chr4_0229_folding  (nucleus)

7318. PAS_chr4_0229 Misfolding
   PAS_chr4_0229_folding => PAS_chr4_0229_misfolding  (nucleus)

7319. PAS_chr4_0229 Misfolding
   PAS_chr4_0229_misfolding => PAS_chr4_0229_subunit  (nucleus)

7320. PAS_chr4_0239 folding into n
   PAS_chr4_0239_peptide => PAS_chr4_0239_folding  (nucleus)

7321. PAS_chr4_0239 Misfolding
   PAS_chr4_0239_folding => PAS_chr4_0239_misfolding  (nucleus)

7322. PAS_chr4_0239 Misfolding
   PAS_chr4_0239_misfolding => PAS_chr4_0239_subunit  (nucleus)

7323. PAS_chr4_0245 folding into m
   PAS_chr4_0245_peptide => PAS_chr4_0245_folding  (mitochondrion)

7324. PAS_chr4_0245 Misfolding
   PAS_chr4_0245_folding => PAS_chr4_0245_misfolding  (mitochondrion)

7325. PAS_chr4_0245 Misfolding
   PAS_chr4_0245_misfolding => PAS_chr4_0245_subunit  (mitochondrion)

7326. PAS_chr4_0248 folding into m
   PAS_chr4_0248_peptide => PAS_chr4_0248_folding  (mitochondrion)

7327. PAS_chr4_0248 Misfolding
   PAS_chr4_0248_folding => PAS_chr4_0248_misfolding  (mitochondrion)

7328. PAS_chr4_0248 Misfolding
   PAS_chr4_0248_misfolding => PAS_chr4_0248_subunit  (mitochondrion)

7329. PAS_chr4_0254_degradation_misfolding_c
   PAS_chr4_0254_misfolding => PAS_chr4_0254_subunit  (cytoplasm)

7330. r_PAS_chr4_0254_subunit_degradation
   799 H2O + 799 ATP + PAS_chr4_0254_subunit => 799 H+ + 799 Phosphate + 24 L-Glutamine + 35 L-Glutamate + 799 ADP + 15 L-Methionine + 44 L-Serine + 45 L-Alanine + 34 L-Aspartate + 41 Glycine + 28 L-Asparagine + 21 L-Arginine + 10 L-Tryptophan + 28 L-Phenylalanine + 46 L-Lysine + 22 L-Tyrosine + 26 L-Threonine + 13 L-Cysteine + 54 L-Leucine + 11 L-Histidine + 45 L-Valine + 28 L-Proline + 46 L-Isoleucine  (cytoplasm)

7331. PAS chr4 0254 M8 GLNG Golgi N linked glycosylation I sec ManI complex
   6 H2O + PAS_chr4_0254_M8 => 6 man + PAS_chr4_0254_M8_M5  (Golgi)

7332. PAS chr4 0254 M8 GLNG Golgi N linked glycosylation II sec ManII complex
   2 H2O + PAS_chr4_0254_M8_M5 => 2 man + PAS_chr4_0254_M8_M3  (Golgi)

7333. PAS chr4 0254 M8 GLNG Golgi N linked glycosylation III sec GnTI complex
   2 UDP-N-acetyl-D-glucosamine + PAS_chr4_0254_M8_M3 => 2 H+ + 2 UDP C9H11N2O12P2 + PAS_chr4_0254_M8_GNG_M3GNA3  (Golgi)

7334. PAS chr4 0254 M8 GLNG Golgi N linked glycosylation II sec GnTII complex
   2 UDP-N-acetyl-D-glucosamine + PAS_chr4_0254_M8_GNG_M3GNA3 => 2 H+ + 2 UDP C9H11N2O12P2 + PAS_chr4_0254_M8_GNG_M3GNA4  (Golgi)

7335. PAS chr4 0254 M8 GLNG Golgi N linked glycosylation II sec GalT complex
   4 UDPgalactose + PAS_chr4_0254_M8_GNG_M3GNA4 => 4 UDP C9H11N2O12P2 + PAS_chr4_0254_M8_GNG_M3GNA4G2  (Golgi)

7336. PAS chr4 0254 M8 GLNG Golgi N linked glycosylation II sec SiaT complex
   4 cmpacnam + PAS_chr4_0254_M8_GNG_M3GNA4G2 => 4 CMP C9H12N3O8P + PAS_chr4_0254_M8_GNG_M3GNA4G2S2  (Golgi)

7337. PAS_chr4_0254_M8_GNG_M3GNA4G2S2 Mature
   PAS_chr4_0254_M8_GNG_M3GNA4G2S2 => PAS_chr4_0254_M8_GNG_M3GNA4G2S2_mature  (Golgi)

7338. PAS chr4 0259 ERAD misfold sec Kar2p complex
   12 ATP + 12 H2O + PAS_chr4_0259 => 12 ADP + 12 Phosphate + 12 H+ + PAS_chr4_0259_misf  (endoplasmic reticulum)

7339. PAS_chr4_0259_ERAD2B
   PAS_chr4_0259_misf => PAS_chr4_0259_misf_G1  (endoplasmic reticulum)

7340. PAS_chr4_0259_ER no real function3
   PAS_chr4_0259_misf_G1 => PAS_chr4_0259_misf_G2  (endoplasmic reticulum)

7341. PAS_chr4_0259_ER no real function4
   PAS_chr4_0259_misf_G2 => PAS_chr4_0259_misf_G3  (endoplasmic reticulum)

7342. PAS chr4 0259 GPImisfoldII
   PAS_chr4_0259_misf_G3 => PAS_chr4_0259_misf_G4  (endoplasmic reticulum)

7343. PAS chr4 0259 sec Ubc6p Ubc7p Hrd1p Hrd3p Der1p complex
   PAS_chr4_0259_misf_G4 => PAS_chr4_0259_misf_G5  (endoplasmic reticulum)

7344. PAS_chr4_0259_ERADM2_sec_Ubc6p_Ubc7p_Doa10p_complex
   PAS_chr4_0259_misf_G4 => PAS_chr4_0259_misf_G5  (endoplasmic reticulum)

7345. PAS_chr4_0259_cycle_accumulation
   PAS_chr4_0259_misf => PAS_chr4_0259_misf2  (endoplasmic reticulum)

7346. PAS chr4 0259 cycle accumulation sec acc kar2p complex
   120 ATP + 120 H2O + PAS_chr4_0259_misf2 => 120 ADP + 120 Phosphate + 120 H+ + PAS_chr4_0259_misfolding_acc  (endoplasmic reticulum)

7347. PAS chr4 0259 ERAD sec Dsk2p Rad23p Uba1p complex
   PAS_chr4_0259_misf_G6 => PAS_chr4_0259_misfolding  (cytoplasm)

7348. PAS_chr4_0259_degradation_misfolding_c
   PAS_chr4_0259_misfolding => PAS_chr4_0259_subunit  (cytoplasm)

7349. r_PAS_chr4_0259_subunit_degradation
   642 H2O + 642 ATP + PAS_chr4_0259_subunit => 642 H+ + 642 Phosphate + 18 L-Glutamine + 24 L-Glutamate + 642 ADP + 11 L-Methionine + 37 L-Serine + 36 L-Alanine + 21 L-Aspartate + 30 Glycine + 20 L-Asparagine + 22 L-Arginine + 16 L-Tryptophan + 26 L-Phenylalanine + 33 L-Lysine + 13 L-Tyrosine + 31 L-Threonine + 7 L-Cysteine + 36 L-Leucine + 23 L-Histidine + 36 L-Valine + 19 L-Proline + 36 L-Isoleucine  (cytoplasm)

7350. PAS_chr4_0259_COPII_TransM_ERGL1B_sec_Sec12p_Sar1p_Sec23p_Sec24p_Bet1p_Bos1p_complex Pre budding complex forming for soluble proteins
   H2O + GTP + PAS_chr4_0259 => Phosphate + H+ + GDP + PAS_chr4_0259_COP_coated  (endoplasmic reticulum)

7351. PAS_chr4_0259_COPII_TransM_ERGL1B_sec_Sec12p_Sar1p_Shl23p_Lst1p_Bet1p_Bos1p_complex Pre budding complex forming for soluble proteins
   H2O + GTP + PAS_chr4_0259 => Phosphate + H+ + GDP + PAS_chr4_0259_COP_coated  (endoplasmic reticulum)

7352. PAS_chr4_0259 Mature
   PAS_chr4_0259 => PAS_chr4_0259_mature  (Golgi)

7353. PAS chr4 0264 ERAD misfold sec Kar2p complex
   6 ATP + 6 H2O + PAS_chr4_0264 => 6 ADP + 6 Phosphate + 6 H+ + PAS_chr4_0264_misf  (endoplasmic reticulum)

7354. PAS_chr4_0264_ERAD2B
   PAS_chr4_0264_misf => PAS_chr4_0264_misf_G1  (endoplasmic reticulum)

7355. PAS_chr4_0264_ER no real function3
   PAS_chr4_0264_misf_G1 => PAS_chr4_0264_misf_G2  (endoplasmic reticulum)

7356. PAS_chr4_0264_ER no real function4
   PAS_chr4_0264_misf_G2 => PAS_chr4_0264_misf_G3  (endoplasmic reticulum)

7357. PAS chr4 0264 GPImisfoldII
   PAS_chr4_0264_misf_G3 => PAS_chr4_0264_misf_G4  (endoplasmic reticulum)

7358. PAS chr4 0264 sec Ubc6p Ubc7p Hrd1p Hrd3p Der1p complex
   PAS_chr4_0264_misf_G4 => PAS_chr4_0264_misf_G5  (endoplasmic reticulum)

7359. PAS_chr4_0264_ERADM2_sec_Ubc6p_Ubc7p_Doa10p_complex
   PAS_chr4_0264_misf_G4 => PAS_chr4_0264_misf_G5  (endoplasmic reticulum)

7360. PAS_chr4_0264_cycle_accumulation
   PAS_chr4_0264_misf => PAS_chr4_0264_misf2  (endoplasmic reticulum)

7361. PAS chr4 0264 cycle accumulation sec acc kar2p complex
   60 ATP + 60 H2O + PAS_chr4_0264_misf2 => 60 ADP + 60 Phosphate + 60 H+ + PAS_chr4_0264_misfolding_acc  (endoplasmic reticulum)

7362. PAS chr4 0264 ERAD sec Dsk2p Rad23p Uba1p complex
   PAS_chr4_0264_misf_G6 => PAS_chr4_0264_misfolding  (cytoplasm)

7363. PAS_chr4_0264_degradation_misfolding_c
   PAS_chr4_0264_misfolding => PAS_chr4_0264_subunit  (cytoplasm)

7364. r_PAS_chr4_0264_subunit_degradation
   291 H2O + 291 ATP + PAS_chr4_0264_subunit => 291 H+ + 291 Phosphate + 8 L-Glutamine + 14 L-Glutamate + 291 ADP + 4 L-Methionine + 20 L-Serine + 20 L-Alanine + 2 L-Aspartate + 17 Glycine + 8 L-Asparagine + 8 L-Arginine + 9 L-Tryptophan + 18 L-Phenylalanine + 11 L-Lysine + 7 L-Tyrosine + 8 L-Threonine + 7 L-Cysteine + 27 L-Leucine + 3 L-Histidine + 23 L-Valine + 5 L-Proline + 6 L-Isoleucine  (cytoplasm)

7365. PAS_chr4_0264_COPII_TransM_ERGL1B_sec_Sec12p_Sar1p_Sec23p_Sec24p_Bet1p_Bos1p_complex Pre budding complex forming for soluble proteins
   H2O + GTP + PAS_chr4_0264 => Phosphate + H+ + GDP + PAS_chr4_0264_COP_coated  (endoplasmic reticulum)

7366. PAS_chr4_0264_COPII_TransM_ERGL1B_sec_Sec12p_Sar1p_Shl23p_Lst1p_Bet1p_Bos1p_complex Pre budding complex forming for soluble proteins
   H2O + GTP + PAS_chr4_0264 => Phosphate + H+ + GDP + PAS_chr4_0264_COP_coated  (endoplasmic reticulum)

7367. PAS_chr4_0264 Mature
   PAS_chr4_0264 => PAS_chr4_0264_mature  (Golgi)

7368. PAS_chr4_0269 folding into n
   PAS_chr4_0269_peptide => PAS_chr4_0269_folding  (nucleus)

7369. PAS_chr4_0269 Misfolding
   PAS_chr4_0269_folding => PAS_chr4_0269_misfolding  (nucleus)

7370. PAS_chr4_0269 Misfolding
   PAS_chr4_0269_misfolding => PAS_chr4_0269_subunit  (nucleus)

7371. PAS_chr4_0272 folding into m
   PAS_chr4_0272_peptide => PAS_chr4_0272_folding  (mitochondrion)

7372. PAS_chr4_0272 Misfolding
   PAS_chr4_0272_folding => PAS_chr4_0272_misfolding  (mitochondrion)

7373. PAS_chr4_0272 Misfolding
   PAS_chr4_0272_misfolding => PAS_chr4_0272_subunit  (mitochondrion)

7374. PAS_chr4_0283_degradation_misfolding_c
   PAS_chr4_0283_misfolding => PAS_chr4_0283_subunit  (cytoplasm)

7375. r_PAS_chr4_0283_subunit_degradation
   222 H2O + 222 ATP + PAS_chr4_0283_subunit => 222 H+ + 222 Phosphate + 6 L-Glutamine + 10 L-Glutamate + 222 ADP + 5 L-Methionine + 14 L-Serine + 12 L-Alanine + 8 L-Aspartate + 11 Glycine + 10 L-Asparagine + 6 L-Arginine + 4 L-Tryptophan + 9 L-Phenylalanine + 13 L-Lysine + 13 L-Tyrosine + 9 L-Threonine + 14 L-Leucine + 2 L-Histidine + 7 L-Valine + 12 L-Proline + 7 L-Isoleucine  (cytoplasm)

7376. PAS chr4 0283 M8 GLNG Golgi N linked glycosylation I sec ManI complex
   3 H2O + PAS_chr4_0283_M8 => 3 man + PAS_chr4_0283_M8_M5  (Golgi)

7377. PAS chr4 0283 M8 GLNG Golgi N linked glycosylation II sec ManII complex
   H2O + PAS_chr4_0283_M8_M5 => man + PAS_chr4_0283_M8_M3  (Golgi)

7378. PAS chr4 0283 M8 GLNG Golgi N linked glycosylation III sec GnTI complex
   UDP-N-acetyl-D-glucosamine + PAS_chr4_0283_M8_M3 => H+ + UDP C9H11N2O12P2 + PAS_chr4_0283_M8_GNG_M3GNA3  (Golgi)

7379. PAS chr4 0283 M8 GLNG Golgi N linked glycosylation II sec GnTII complex
   UDP-N-acetyl-D-glucosamine + PAS_chr4_0283_M8_GNG_M3GNA3 => H+ + UDP C9H11N2O12P2 + PAS_chr4_0283_M8_GNG_M3GNA4  (Golgi)

7380. PAS chr4 0283 M8 GLNG Golgi N linked glycosylation II sec GalT complex
   2 UDPgalactose + PAS_chr4_0283_M8_GNG_M3GNA4 => 2 UDP C9H11N2O12P2 + PAS_chr4_0283_M8_GNG_M3GNA4G2  (Golgi)

7381. PAS chr4 0283 M8 GLNG Golgi N linked glycosylation II sec SiaT complex
   2 cmpacnam + PAS_chr4_0283_M8_GNG_M3GNA4G2 => 2 CMP C9H12N3O8P + PAS_chr4_0283_M8_GNG_M3GNA4G2S2  (Golgi)

7382. PAS_chr4_0283_M8_GNG_M3GNA4G2S2 Mature
   PAS_chr4_0283_M8_GNG_M3GNA4G2S2 => PAS_chr4_0283_M8_GNG_M3GNA4G2S2_mature  (Golgi)

7383. PAS_chr4_0284_DSB_PDI_BIP_NEFS_complex Formation of folding complex with Kar2ATP and disulfide bond formation
   2.55 ATP + 2.55 H2O + PAS_chr4_0284 => 2.55 ADP + 2.55 Phosphate + 2.55 H+ + PAS_chr4_0284_Kar2ATPcplx  (endoplasmic reticulum)

7384. PAS chr4 0284 DSB ERAD sec Dsk2p Rad23p Uba1p complex
   PAS_chr4_0284_DSB_misf_G6 => PAS_chr4_0284_misfolding  (cytoplasm)

7385. PAS_chr4_0284_degradation_misfolding_c
   PAS_chr4_0284_misfolding => PAS_chr4_0284_subunit  (cytoplasm)

7386. r_PAS_chr4_0284_subunit_degradation
   132 H2O + 132 ATP + PAS_chr4_0284_subunit => 132 H+ + 132 Phosphate + 4 L-Glutamine + 8 L-Glutamate + 132 ADP + 4 L-Methionine + 6 L-Serine + 12 L-Alanine + 5 L-Aspartate + 4 Glycine + 3 L-Asparagine + L-Arginine + L-Tryptophan + 9 L-Phenylalanine + 9 L-Lysine + 2 L-Tyrosine + 6 L-Threonine + 2 L-Cysteine + 5 L-Leucine + 12 L-Valine + 3 L-Proline + 7 L-Isoleucine  (cytoplasm)

7387. PAS_chr4_0284_DSB Mature
   PAS_chr4_0284_DSB => PAS_chr4_0284_DSB_mature  (Golgi)

7388. PAS_chr4_0287_degradation_misfolding_c
   PAS_chr4_0287_misfolding => PAS_chr4_0287_subunit  (cytoplasm)

7389. r_PAS_chr4_0287_subunit_degradation
   769 H2O + 769 ATP + PAS_chr4_0287_subunit => 769 H+ + 769 Phosphate + 11 L-Glutamine + 23 L-Glutamate + 769 ADP + 14 L-Methionine + 51 L-Serine + 56 L-Alanine + 16 L-Aspartate + 46 Glycine + 20 L-Asparagine + 20 L-Arginine + 9 L-Tryptophan + 45 L-Phenylalanine + 31 L-Lysine + 30 L-Tyrosine + 25 L-Threonine + 11 L-Cysteine + 61 L-Leucine + 10 L-Histidine + 46 L-Valine + 24 L-Proline + 44 L-Isoleucine  (cytoplasm)

7390. PAS chr4 0287 M8 GLNG Golgi N linked glycosylation I sec ManI complex
   3 H2O + PAS_chr4_0287_M8 => 3 man + PAS_chr4_0287_M8_M5  (Golgi)

7391. PAS chr4 0287 M8 GLNG Golgi N linked glycosylation II sec ManII complex
   H2O + PAS_chr4_0287_M8_M5 => man + PAS_chr4_0287_M8_M3  (Golgi)

7392. PAS chr4 0287 M8 GLNG Golgi N linked glycosylation III sec GnTI complex
   UDP-N-acetyl-D-glucosamine + PAS_chr4_0287_M8_M3 => H+ + UDP C9H11N2O12P2 + PAS_chr4_0287_M8_GNG_M3GNA3  (Golgi)

7393. PAS chr4 0287 M8 GLNG Golgi N linked glycosylation II sec GnTII complex
   UDP-N-acetyl-D-glucosamine + PAS_chr4_0287_M8_GNG_M3GNA3 => H+ + UDP C9H11N2O12P2 + PAS_chr4_0287_M8_GNG_M3GNA4  (Golgi)

7394. PAS chr4 0287 M8 GLNG Golgi N linked glycosylation II sec GalT complex
   2 UDPgalactose + PAS_chr4_0287_M8_GNG_M3GNA4 => 2 UDP C9H11N2O12P2 + PAS_chr4_0287_M8_GNG_M3GNA4G2  (Golgi)

7395. PAS chr4 0287 M8 GLNG Golgi N linked glycosylation II sec SiaT complex
   2 cmpacnam + PAS_chr4_0287_M8_GNG_M3GNA4G2 => 2 CMP C9H12N3O8P + PAS_chr4_0287_M8_GNG_M3GNA4G2S2  (Golgi)

7396. PAS_chr4_0287_M8_GNG_M3GNA4G2S2 Mature
   PAS_chr4_0287_M8_GNG_M3GNA4G2S2 => PAS_chr4_0287_M8_GNG_M3GNA4G2S2_mature  (Golgi)

7397. PAS_chr4_0302 folding into n
   PAS_chr4_0302_peptide => PAS_chr4_0302_folding  (nucleus)

7398. PAS_chr4_0302 Misfolding
   PAS_chr4_0302_folding => PAS_chr4_0302_misfolding  (nucleus)

7399. PAS_chr4_0302 Misfolding
   PAS_chr4_0302_misfolding => PAS_chr4_0302_subunit  (nucleus)

7400. PAS_chr4_0311 folding into m
   PAS_chr4_0311_peptide => PAS_chr4_0311_folding  (mitochondrion)

7401. PAS_chr4_0311 Misfolding
   PAS_chr4_0311_folding => PAS_chr4_0311_misfolding  (mitochondrion)

7402. PAS_chr4_0311 Misfolding
   PAS_chr4_0311_misfolding => PAS_chr4_0311_subunit  (mitochondrion)

7403. PAS_chr4_0323 folding into n
   PAS_chr4_0323_peptide => PAS_chr4_0323_folding  (nucleus)

7404. PAS_chr4_0323 Misfolding
   PAS_chr4_0323_folding => PAS_chr4_0323_misfolding  (nucleus)

7405. PAS_chr4_0323 Misfolding
   PAS_chr4_0323_misfolding => PAS_chr4_0323_subunit  (nucleus)

7406. PAS_chr4_0337 folding into vm
   PAS_chr4_0337_peptide => PAS_chr4_0337_folding  (vacuolar membrane)

7407. PAS_chr4_0337 Misfolding
   PAS_chr4_0337_folding => PAS_chr4_0337_misfolding  (vacuolar membrane)

7408. PAS_chr4_0337 Misfolding
   PAS_chr4_0337_misfolding => PAS_chr4_0337_subunit  (vacuolar membrane)

7409. PAS_chr4_0342_degradation_misfolding_c
   PAS_chr4_0342_misfolding => PAS_chr4_0342_subunit  (cytoplasm)

7410. r_PAS_chr4_0342_subunit_degradation
   1293 H2O + 1293 ATP + PAS_chr4_0342_subunit => 1293 H+ + 1293 Phosphate + 39 L-Glutamine + 51 L-Glutamate + 1293 ADP + 17 L-Methionine + 99 L-Serine + 53 L-Alanine + 71 L-Aspartate + 65 Glycine + 65 L-Asparagine + 32 L-Arginine + 13 L-Tryptophan + 52 L-Phenylalanine + 43 L-Lysine + 58 L-Tyrosine + 76 L-Threonine + 7 L-Cysteine + 79 L-Leucine + 19 L-Histidine + 67 L-Valine + 36 L-Proline + 54 L-Isoleucine  (cytoplasm)

7411. PAS chr4 0342 M8 GLNG Golgi N linked glycosylation I sec ManI complex
   24 H2O + PAS_chr4_0342_M8 => 24 man + PAS_chr4_0342_M8_M5  (Golgi)

7412. PAS chr4 0342 M8 GLNG Golgi N linked glycosylation II sec ManII complex
   8 H2O + PAS_chr4_0342_M8_M5 => 8 man + PAS_chr4_0342_M8_M3  (Golgi)

7413. PAS chr4 0342 M8 GLNG Golgi N linked glycosylation III sec GnTI complex
   8 UDP-N-acetyl-D-glucosamine + PAS_chr4_0342_M8_M3 => 8 H+ + 8 UDP C9H11N2O12P2 + PAS_chr4_0342_M8_GNG_M3GNA3  (Golgi)

7414. PAS chr4 0342 M8 GLNG Golgi N linked glycosylation II sec GnTII complex
   8 UDP-N-acetyl-D-glucosamine + PAS_chr4_0342_M8_GNG_M3GNA3 => 8 H+ + 8 UDP C9H11N2O12P2 + PAS_chr4_0342_M8_GNG_M3GNA4  (Golgi)

7415. PAS chr4 0342 M8 GLNG Golgi N linked glycosylation II sec GalT complex
   16 UDPgalactose + PAS_chr4_0342_M8_GNG_M3GNA4 => 16 UDP C9H11N2O12P2 + PAS_chr4_0342_M8_GNG_M3GNA4G2  (Golgi)

7416. PAS chr4 0342 M8 GLNG Golgi N linked glycosylation II sec SiaT complex
   16 cmpacnam + PAS_chr4_0342_M8_GNG_M3GNA4G2 => 16 CMP C9H12N3O8P + PAS_chr4_0342_M8_GNG_M3GNA4G2S2  (Golgi)

7417. PAS_chr4_0342_M8_GNG_M3GNA4G2S2 Mature
   PAS_chr4_0342_M8_GNG_M3GNA4G2S2 => PAS_chr4_0342_M8_GNG_M3GNA4G2S2_mature  (Golgi)

7418. PAS chr4 0347 ERAD misfold sec Kar2p complex
   10 ATP + 10 H2O + PAS_chr4_0347 => 10 ADP + 10 Phosphate + 10 H+ + PAS_chr4_0347_misf  (endoplasmic reticulum)

7419. PAS_chr4_0347_ERAD2B
   PAS_chr4_0347_misf => PAS_chr4_0347_misf_G1  (endoplasmic reticulum)

7420. PAS_chr4_0347_ER no real function3
   PAS_chr4_0347_misf_G1 => PAS_chr4_0347_misf_G2  (endoplasmic reticulum)

7421. PAS_chr4_0347_ER no real function4
   PAS_chr4_0347_misf_G2 => PAS_chr4_0347_misf_G3  (endoplasmic reticulum)

7422. PAS chr4 0347 GPImisfoldII
   PAS_chr4_0347_misf_G3 => PAS_chr4_0347_misf_G4  (endoplasmic reticulum)

7423. PAS_chr4_0347_Survaliancecplx formation of misfoled protein_Yos9p_Hrd3p_Hrd1p_Usa1p_Der1p
   PAS_chr4_0347_misf_G4 => PAS_chr4_0347_misf_G5  (endoplasmic reticulum)

7424. PAS_chr4_0347_cycle_accumulation
   PAS_chr4_0347_misf => PAS_chr4_0347_misf2  (endoplasmic reticulum)

7425. PAS chr4 0347 cycle accumulation sec acc kar2p complex
   100 ATP + 100 H2O + PAS_chr4_0347_misf2 => 100 ADP + 100 Phosphate + 100 H+ + PAS_chr4_0347_misfolding_acc  (endoplasmic reticulum)

7426. PAS chr4 0347 ERAD sec Dsk2p Rad23p Uba1p complex
   PAS_chr4_0347_misf_G6 => PAS_chr4_0347_misfolding  (cytoplasm)

7427. PAS_chr4_0347_degradation_misfolding_c
   PAS_chr4_0347_misfolding => PAS_chr4_0347_subunit  (cytoplasm)

7428. r_PAS_chr4_0347_subunit_degradation
   509 H2O + 509 ATP + PAS_chr4_0347_subunit => 509 H+ + 509 Phosphate + 26 L-Glutamine + 23 L-Glutamate + 509 ADP + 4 L-Methionine + 35 L-Serine + 22 L-Alanine + 13 L-Aspartate + 21 Glycine + 18 L-Asparagine + 13 L-Arginine + 4 L-Tryptophan + 19 L-Phenylalanine + 37 L-Lysine + 17 L-Tyrosine + 21 L-Threonine + L-Cysteine + 56 L-Leucine + 4 L-Histidine + 19 L-Valine + 8 L-Proline + 32 L-Isoleucine  (cytoplasm)

7429. PAS_chr4_0347_s_COPII_normal_ERGL1A_sec_Sec12p_Sar1p_Sec23p_Sec24p_Erv29p_Bet1p_Bos1p_complex Pre budding complex forming for soluble proteins
   H2O + GTP + PAS_chr4_0347 => Phosphate + H+ + GDP + PAS_chr4_0347_COP_coated  (endoplasmic reticulum)

7430. PAS_chr4_0347_s_COPII_normal_ERGL1A_sec_Sec12p_Sar1p_Shl23p_Lst1p_Erv29p_Bet1p_Bos1p_complex Pre budding complex forming for soluble proteins
   H2O + GTP + PAS_chr4_0347 => Phosphate + H+ + GDP + PAS_chr4_0347_COP_coated  (endoplasmic reticulum)

7431. PAS_chr4_0347 Mature
   PAS_chr4_0347 => PAS_chr4_0347_mature  (Golgi)

7432. PAS_chr4_0355_DSB_PDI_BIP_NEFS_complex Formation of folding complex with Kar2ATP and disulfide bond formation
   4.6 ATP + 4.6 H2O + PAS_chr4_0355 => 4.6 ADP + 4.6 Phosphate + 4.6 H+ + PAS_chr4_0355_Kar2ATPcplx  (endoplasmic reticulum)

7433. PAS chr4 0355 DSB ERAD sec Dsk2p Rad23p Uba1p complex
   PAS_chr4_0355_DSB_misf_G6 => PAS_chr4_0355_misfolding  (cytoplasm)

7434. PAS_chr4_0355_degradation_misfolding_c
   PAS_chr4_0355_misfolding => PAS_chr4_0355_subunit  (cytoplasm)

7435. r_PAS_chr4_0355_subunit_degradation
   239 H2O + 239 ATP + PAS_chr4_0355_subunit => 239 H+ + 239 Phosphate + 7 L-Glutamine + 13 L-Glutamate + 239 ADP + 4 L-Methionine + 14 L-Serine + 11 L-Alanine + 13 L-Aspartate + 7 Glycine + 14 L-Asparagine + 6 L-Arginine + L-Tryptophan + 8 L-Phenylalanine + 18 L-Lysine + 4 L-Tyrosine + 7 L-Threonine + 8 L-Cysteine + 18 L-Leucine + 6 L-Histidine + 11 L-Valine + 8 L-Proline + 7 L-Isoleucine  (cytoplasm)

7436. PAS_chr4_0355_DSB Mature
   PAS_chr4_0355_DSB => PAS_chr4_0355_DSB_mature  (Golgi)

7437. PAS chr4 0368 ERAD misfold sec Kar2p complex
   8 ATP + 8 H2O + PAS_chr4_0368 => 8 ADP + 8 Phosphate + 8 H+ + PAS_chr4_0368_misf  (endoplasmic reticulum)

7438. PAS_chr4_0368_ERAD2B
   PAS_chr4_0368_misf => PAS_chr4_0368_misf_G1  (endoplasmic reticulum)

7439. PAS_chr4_0368_ER no real function3
   PAS_chr4_0368_misf_G1 => PAS_chr4_0368_misf_G2  (endoplasmic reticulum)

7440. PAS_chr4_0368_ER no real function4
   PAS_chr4_0368_misf_G2 => PAS_chr4_0368_misf_G3  (endoplasmic reticulum)

7441. PAS chr4 0368 GPImisfoldII
   PAS_chr4_0368_misf_G3 => PAS_chr4_0368_misf_G4  (endoplasmic reticulum)

7442. PAS chr4 0368 sec Ubc6p Ubc7p Hrd1p Hrd3p Der1p complex
   PAS_chr4_0368_misf_G4 => PAS_chr4_0368_misf_G5  (endoplasmic reticulum)

7443. PAS_chr4_0368_ERADM2_sec_Ubc6p_Ubc7p_Doa10p_complex
   PAS_chr4_0368_misf_G4 => PAS_chr4_0368_misf_G5  (endoplasmic reticulum)

7444. PAS_chr4_0368_cycle_accumulation
   PAS_chr4_0368_misf => PAS_chr4_0368_misf2  (endoplasmic reticulum)

7445. PAS chr4 0368 cycle accumulation sec acc kar2p complex
   80 ATP + 80 H2O + PAS_chr4_0368_misf2 => 80 ADP + 80 Phosphate + 80 H+ + PAS_chr4_0368_misfolding_acc  (endoplasmic reticulum)

7446. PAS chr4 0368 ERAD sec Dsk2p Rad23p Uba1p complex
   PAS_chr4_0368_misf_G6 => PAS_chr4_0368_misfolding  (cytoplasm)

7447. PAS_chr4_0368_degradation_misfolding_c
   PAS_chr4_0368_misfolding => PAS_chr4_0368_subunit  (cytoplasm)

7448. r_PAS_chr4_0368_subunit_degradation
   409 H2O + 409 ATP + PAS_chr4_0368_subunit => 409 H+ + 409 Phosphate + 10 L-Glutamine + 14 L-Glutamate + 409 ADP + 5 L-Methionine + 33 L-Serine + 29 L-Alanine + 8 L-Aspartate + 21 Glycine + 12 L-Asparagine + 12 L-Arginine + 5 L-Tryptophan + 9 L-Phenylalanine + 22 L-Lysine + 10 L-Tyrosine + 25 L-Threonine + 35 L-Leucine + 5 L-Histidine + 32 L-Valine + 11 L-Proline + 18 L-Isoleucine  (cytoplasm)

7449. PAS_chr4_0368_COPII_TransM_ERGL1B_sec_Sec12p_Sar1p_Sec23p_Sec24p_Bet1p_Bos1p_complex Pre budding complex forming for soluble proteins
   H2O + GTP + PAS_chr4_0368 => Phosphate + H+ + GDP + PAS_chr4_0368_COP_coated  (endoplasmic reticulum)

7450. PAS_chr4_0368_COPII_TransM_ERGL1B_sec_Sec12p_Sar1p_Shl23p_Lst1p_Bet1p_Bos1p_complex Pre budding complex forming for soluble proteins
   H2O + GTP + PAS_chr4_0368 => Phosphate + H+ + GDP + PAS_chr4_0368_COP_coated  (endoplasmic reticulum)

7451. PAS_chr4_0368 Mature
   PAS_chr4_0368 => PAS_chr4_0368_mature  (Golgi)

7452. PAS chr4 0398 ERAD misfold sec Kar2p complex
   7 ATP + 7 H2O + PAS_chr4_0398 => 7 ADP + 7 Phosphate + 7 H+ + PAS_chr4_0398_misf  (endoplasmic reticulum)

7453. PAS_chr4_0398_ERAD2B
   PAS_chr4_0398_misf => PAS_chr4_0398_misf_G1  (endoplasmic reticulum)

7454. PAS_chr4_0398_ER no real function3
   PAS_chr4_0398_misf_G1 => PAS_chr4_0398_misf_G2  (endoplasmic reticulum)

7455. PAS_chr4_0398_ER no real function4
   PAS_chr4_0398_misf_G2 => PAS_chr4_0398_misf_G3  (endoplasmic reticulum)

7456. PAS chr4 0398 GPImisfoldII
   PAS_chr4_0398_misf_G3 => PAS_chr4_0398_misf_G4  (endoplasmic reticulum)

7457. PAS_chr4_0398_Survaliancecplx formation of misfoled protein_Yos9p_Hrd3p_Hrd1p_Usa1p_Der1p
   PAS_chr4_0398_misf_G4 => PAS_chr4_0398_misf_G5  (endoplasmic reticulum)

7458. PAS_chr4_0398_cycle_accumulation
   PAS_chr4_0398_misf => PAS_chr4_0398_misf2  (endoplasmic reticulum)

7459. PAS chr4 0398 cycle accumulation sec acc kar2p complex
   70 ATP + 70 H2O + PAS_chr4_0398_misf2 => 70 ADP + 70 Phosphate + 70 H+ + PAS_chr4_0398_misfolding_acc  (endoplasmic reticulum)

7460. PAS chr4 0398 ERAD sec Dsk2p Rad23p Uba1p complex
   PAS_chr4_0398_misf_G6 => PAS_chr4_0398_misfolding  (cytoplasm)

7461. PAS_chr4_0398_degradation_misfolding_c
   PAS_chr4_0398_misfolding => PAS_chr4_0398_subunit  (cytoplasm)

7462. r_PAS_chr4_0398_subunit_degradation
   328 H2O + 328 ATP + PAS_chr4_0398_subunit => 328 H+ + 328 Phosphate + 8 L-Glutamine + 19 L-Glutamate + 328 ADP + 11 L-Methionine + 21 L-Serine + 29 L-Alanine + 7 L-Aspartate + 23 Glycine + 5 L-Asparagine + 9 L-Arginine + L-Tryptophan + 5 L-Phenylalanine + 17 L-Lysine + 7 L-Tyrosine + 14 L-Threonine + 8 L-Cysteine + 25 L-Leucine + 3 L-Histidine + 16 L-Valine + 10 L-Proline + 16 L-Isoleucine  (cytoplasm)

7463. PAS_chr4_0398_s_COPII_normal_ERGL1A_sec_Sec12p_Sar1p_Sec23p_Sec24p_Erv29p_Bet1p_Bos1p_complex Pre budding complex forming for soluble proteins
   H2O + GTP + PAS_chr4_0398 => Phosphate + H+ + GDP + PAS_chr4_0398_COP_coated  (endoplasmic reticulum)

7464. PAS_chr4_0398_s_COPII_normal_ERGL1A_sec_Sec12p_Sar1p_Shl23p_Lst1p_Erv29p_Bet1p_Bos1p_complex Pre budding complex forming for soluble proteins
   H2O + GTP + PAS_chr4_0398 => Phosphate + H+ + GDP + PAS_chr4_0398_COP_coated  (endoplasmic reticulum)

7465. PAS_chr4_0398 Mature
   PAS_chr4_0398 => PAS_chr4_0398_mature  (Golgi)

7466. PAS_chr4_0416 folding into m
   PAS_chr4_0416_peptide => PAS_chr4_0416_folding  (mitochondrion)

7467. PAS_chr4_0416 Misfolding
   PAS_chr4_0416_folding => PAS_chr4_0416_misfolding  (mitochondrion)

7468. PAS_chr4_0416 Misfolding
   PAS_chr4_0416_misfolding => PAS_chr4_0416_subunit  (mitochondrion)

7469. PAS_chr4_0419 folding into n
   PAS_chr4_0419_peptide => PAS_chr4_0419_folding  (nucleus)

7470. PAS_chr4_0419 Misfolding
   PAS_chr4_0419_folding => PAS_chr4_0419_misfolding  (nucleus)

7471. PAS_chr4_0419 Misfolding
   PAS_chr4_0419_misfolding => PAS_chr4_0419_subunit  (nucleus)

7472. PAS_chr4_0422_DSB_PDI_BIP_NEFS_complex Formation of folding complex with Kar2ATP and disulfide bond formation
   2 ATP + 2 H2O + PAS_chr4_0422 => 2 ADP + 2 Phosphate + 2 H+ + PAS_chr4_0422_Kar2ATPcplx  (endoplasmic reticulum)

7473. PAS_chr4_0422_degradation_misfolding_c
   PAS_chr4_0422_misfolding => PAS_chr4_0422_subunit  (cytoplasm)

7474. r_PAS_chr4_0422_subunit_degradation
   104 H2O + 104 ATP + PAS_chr4_0422_subunit => 104 H+ + 104 Phosphate + 5 L-Glutamine + 7 L-Glutamate + 104 ADP + 2 L-Methionine + 4 L-Serine + 3 L-Alanine + 4 L-Aspartate + 4 Glycine + 4 L-Asparagine + 2 L-Arginine + 3 L-Tryptophan + 5 L-Phenylalanine + 8 L-Lysine + 4 L-Tyrosine + 4 L-Threonine + 4 L-Cysteine + 4 L-Leucine + 2 L-Histidine + 5 L-Valine + 4 L-Proline + 3 L-Isoleucine  (cytoplasm)

7475. PAS chr4 0422 DSB M8 GLNG Golgi N linked glycosylation I sec ManI complex
   3 H2O + PAS_chr4_0422_DSB_M8 => 3 man + PAS_chr4_0422_DSB_M8_M5  (Golgi)

7476. PAS chr4 0422 DSB M8 GLNG Golgi N linked glycosylation II sec ManII complex
   H2O + PAS_chr4_0422_DSB_M8_M5 => man + PAS_chr4_0422_DSB_M8_M3  (Golgi)

7477. PAS chr4 0422 DSB M8 GLNG Golgi N linked glycosylation III sec GnTI complex
   UDP-N-acetyl-D-glucosamine + PAS_chr4_0422_DSB_M8_M3 => H+ + UDP C9H11N2O12P2 + PAS_chr4_0422_DSB_M8_GNG_M3GNA3  (Golgi)

7478. PAS chr4 0422 DSB M8 GLNG Golgi N linked glycosylation II sec GnTII complex
   UDP-N-acetyl-D-glucosamine + PAS_chr4_0422_DSB_M8_GNG_M3GNA3 => H+ + UDP C9H11N2O12P2 + PAS_chr4_0422_DSB_M8_GNG_M3GNA4  (Golgi)

7479. PAS chr4 0422 DSB M8 GLNG Golgi N linked glycosylation II sec GalT complex
   2 UDPgalactose + PAS_chr4_0422_DSB_M8_GNG_M3GNA4 => 2 UDP C9H11N2O12P2 + PAS_chr4_0422_DSB_M8_GNG_M3GNA4G2  (Golgi)

7480. PAS chr4 0422 DSB M8 GLNG Golgi N linked glycosylation II sec SiaT complex
   2 cmpacnam + PAS_chr4_0422_DSB_M8_GNG_M3GNA4G2 => 2 CMP C9H12N3O8P + PAS_chr4_0422_DSB_M8_GNG_M3GNA4G2S2  (Golgi)

7481. PAS_chr4_0422_DSB_M8_GNG_M3GNA4G2S2 Mature
   PAS_chr4_0422_DSB_M8_GNG_M3GNA4G2S2 => PAS_chr4_0422_DSB_M8_GNG_M3GNA4G2S2_mature  (Golgi)

7482. PAS_chr4_0439_degradation_misfolding_c
   PAS_chr4_0439_misfolding => PAS_chr4_0439_subunit  (cytoplasm)

7483. r_PAS_chr4_0439_subunit_degradation
   861 H2O + 861 ATP + PAS_chr4_0439_subunit => 861 H+ + 861 Phosphate + 15 L-Glutamine + 29 L-Glutamate + 861 ADP + 24 L-Methionine + 58 L-Serine + 55 L-Alanine + 16 L-Aspartate + 50 Glycine + 23 L-Asparagine + 15 L-Arginine + 16 L-Tryptophan + 32 L-Phenylalanine + 29 L-Lysine + 35 L-Tyrosine + 44 L-Threonine + 12 L-Cysteine + 68 L-Leucine + 12 L-Histidine + 57 L-Valine + 21 L-Proline + 53 L-Isoleucine  (cytoplasm)

7484. PAS chr4 0439 OG M1 GLOG Golgi O linked manosylation I sec KTR complex
   4 GDP-D-mannose + PAS_chr4_0439_OG_M1 => 4 GDP + PAS_chr4_0439_OG_M1_GOG_G1  (Golgi)

7485. PAS_chr4_0439_OG_M1_GOG_G1 Mature
   PAS_chr4_0439_OG_M1_GOG_G1 => PAS_chr4_0439_OG_M1_GOG_G1_mature  (Golgi)

7486. PAS_chr4_0449 folding into m
   PAS_chr4_0449_peptide => PAS_chr4_0449_folding  (mitochondrion)

7487. PAS_chr4_0449 Misfolding
   PAS_chr4_0449_folding => PAS_chr4_0449_misfolding  (mitochondrion)

7488. PAS_chr4_0449 Misfolding
   PAS_chr4_0449_misfolding => PAS_chr4_0449_subunit  (mitochondrion)

7489. PAS_chr4_0450_degradation_misfolding_c
   PAS_chr4_0450_misfolding => PAS_chr4_0450_subunit  (cytoplasm)

7490. r_PAS_chr4_0450_subunit_degradation
   809 H2O + 809 ATP + PAS_chr4_0450_subunit => 809 H+ + 809 Phosphate + 17 L-Glutamine + 66 L-Glutamate + 809 ADP + 11 L-Methionine + 37 L-Serine + 29 L-Alanine + 44 L-Aspartate + 31 Glycine + 34 L-Asparagine + 36 L-Arginine + 6 L-Tryptophan + 29 L-Phenylalanine + 69 L-Lysine + 19 L-Tyrosine + 24 L-Threonine + 9 L-Cysteine + 53 L-Leucine + 12 L-Histidine + 39 L-Valine + 25 L-Proline + 34 L-Isoleucine  (cytoplasm)

7491. PAS chr4 0450 M8 GLNG Golgi N linked glycosylation I sec ManI complex
   3 H2O + PAS_chr4_0450_M8 => 3 man + PAS_chr4_0450_M8_M5  (Golgi)

7492. PAS chr4 0450 M8 GLNG Golgi N linked glycosylation II sec ManII complex
   H2O + PAS_chr4_0450_M8_M5 => man + PAS_chr4_0450_M8_M3  (Golgi)

7493. PAS chr4 0450 M8 GLNG Golgi N linked glycosylation III sec GnTI complex
   UDP-N-acetyl-D-glucosamine + PAS_chr4_0450_M8_M3 => H+ + UDP C9H11N2O12P2 + PAS_chr4_0450_M8_GNG_M3GNA3  (Golgi)

7494. PAS chr4 0450 M8 GLNG Golgi N linked glycosylation II sec GnTII complex
   UDP-N-acetyl-D-glucosamine + PAS_chr4_0450_M8_GNG_M3GNA3 => H+ + UDP C9H11N2O12P2 + PAS_chr4_0450_M8_GNG_M3GNA4  (Golgi)

7495. PAS chr4 0450 M8 GLNG Golgi N linked glycosylation II sec GalT complex
   2 UDPgalactose + PAS_chr4_0450_M8_GNG_M3GNA4 => 2 UDP C9H11N2O12P2 + PAS_chr4_0450_M8_GNG_M3GNA4G2  (Golgi)

7496. PAS chr4 0450 M8 GLNG Golgi N linked glycosylation II sec SiaT complex
   2 cmpacnam + PAS_chr4_0450_M8_GNG_M3GNA4G2 => 2 CMP C9H12N3O8P + PAS_chr4_0450_M8_GNG_M3GNA4G2S2  (Golgi)

7497. PAS_chr4_0450_M8_GNG_M3GNA4G2S2 Mature
   PAS_chr4_0450_M8_GNG_M3GNA4G2S2 => PAS_chr4_0450_M8_GNG_M3GNA4G2S2_mature  (Golgi)

7498. PAS_chr4_0451_degradation_misfolding_c
   PAS_chr4_0451_misfolding => PAS_chr4_0451_subunit  (cytoplasm)

7499. r_PAS_chr4_0451_subunit_degradation
   820 H2O + 820 ATP + PAS_chr4_0451_subunit => 820 H+ + 820 Phosphate + 17 L-Glutamine + 69 L-Glutamate + 820 ADP + 7 L-Methionine + 53 L-Serine + 36 L-Alanine + 34 L-Aspartate + 30 Glycine + 21 L-Asparagine + 27 L-Arginine + 8 L-Tryptophan + 27 L-Phenylalanine + 66 L-Lysine + 21 L-Tyrosine + 34 L-Threonine + 10 L-Cysteine + 57 L-Leucine + 12 L-Histidine + 49 L-Valine + 27 L-Proline + 27 L-Isoleucine  (cytoplasm)

7500. PAS chr4 0451 M8 GLNG Golgi N linked glycosylation I sec ManI complex
   3 H2O + PAS_chr4_0451_M8 => 3 man + PAS_chr4_0451_M8_M5  (Golgi)

7501. PAS chr4 0451 M8 GLNG Golgi N linked glycosylation II sec ManII complex
   H2O + PAS_chr4_0451_M8_M5 => man + PAS_chr4_0451_M8_M3  (Golgi)

7502. PAS chr4 0451 M8 GLNG Golgi N linked glycosylation III sec GnTI complex
   UDP-N-acetyl-D-glucosamine + PAS_chr4_0451_M8_M3 => H+ + UDP C9H11N2O12P2 + PAS_chr4_0451_M8_GNG_M3GNA3  (Golgi)

7503. PAS chr4 0451 M8 GLNG Golgi N linked glycosylation II sec GnTII complex
   UDP-N-acetyl-D-glucosamine + PAS_chr4_0451_M8_GNG_M3GNA3 => H+ + UDP C9H11N2O12P2 + PAS_chr4_0451_M8_GNG_M3GNA4  (Golgi)